Cardiolipin Biosynthesis CL(20:2(11Z,14Z)/22:5(4Z,7Z,10Z,13Z,16Z)/22:5(7Z,10Z,13Z,16Z,19Z)/16:0) (SMP0340116)

Organism: Mus musculus
Category: Metabolite Pathway / Metabolic

Summary:
Cardiolipin (CL) is an important component of the inner mitochondrial membrane where it constitutes about 20% of the total lipid composition. It is essential for the optimal function of numerous enzymes that are involved in mitochondrial energy metabolism (Wikipedia). Cardiolipin biosynthesis occurs mainly in the mitochondria, but there also exists an alternative synthesis route for CDP-diacylglycerol that takes place in the endoplasmic reticulum. This second route may supplement this pathway. All membrane-localized enzymes are coloured dark green in the image. First, dihydroxyacetone phosphate (or glycerone phosphate) from glycolysis is used by the cytosolic enzyme glycerol-3-phosphate dehydrogenase [NAD(+)] to synthesize sn-glycerol 3-phosphate. Second, the mitochondrial outer membrane enzyme glycerol-3-phosphate acyltransferase esterifies an acyl-group to the sn-1 position of sn-glycerol 3-phosphate to form 1-acyl-sn-glycerol 3-phosphate (lysophosphatidic acid or LPA). Third, the enzyme 1-acyl-sn-glycerol-3-phosphate acyltransferase converts LPA into phosphatidic acid (PA or 1,2-diacyl-sn-glycerol 3-phosphate) by esterifying an acyl-group to the sn-2 position of the glycerol backbone. PA is then transferred to the inner mitochondrial membrane to continue cardiolipin synthesis. Fourth, magnesium-dependent phosphatidate cytidylyltransferase catalyzes the conversion of PA into CDP-diacylglycerol. Fifth, CDP-diacylglycerol--glycerol-3-phosphate 3-phosphatidyltransferase synthesizes phosphatidylglycerophosphate (PGP). Sixth, phosphatidylglycerophosphatase and protein-tyrosine phosphatase dephosphorylates PGP to form phosphatidylglycerol (PG). Last, cardiolipin synthase catalyzes the synthesis of cardiolipin by transferring a phosphatidyl group from a second CDP-diacylglycerol to PG. It requires a divalent metal cation cofactor.

References:
PMID 3027100, PMID 3755721, PMID 3015943, PMID 1721057, PMID 16682971, PMID 16141072